Lactobacillus perolens DSM 12744 (Tjmoutinho/Lactobacillus): Riboflavin metabolism
Organism: Schleiferilactobacillus perolens DSM 12744
3 reactions and 3 genes.
The model file names no subsystems; reactions are grouped by the subsystem or pathway that their identifiers have in BiGG, VMH, KEGG or MetaCyc, so a group may be only a fragment of its pathway.

1. ATP:riboflavin 5'-phosphotransferase (rxn00392_c), EC 2.7.1.26
   ATP + Riboflavin <=> ADP + FMN + H+  (cytosol)
   Genes: 1423792_._3_._peg_._2594 and 1423792_._3_._peg_._2594

2. ATP:FMN adenylyltransferase (rxn00122_c), EC 2.7.7.2
   ATP + FMN => PPi + FAD  (cytosol)
   Genes: 1423792_._3_._peg_._2594 and 1423792_._3_._peg_._2594

3. 2,5-Diamino-6-hydroxy-4-(5-phosphoribosylamino)-pyrimidine 2-aminohydrolase (rxn02475_c), EC 3.5.4.26
   H2O + H+ + 2,5-Diamino-6-(5'-phosphoribosylamino)-4-pyrimidineone => NH3 + 5-Amino-6--5-phosphoribosylaminouracil  (cytosol)
   Genes: 1423792_._3_._peg_._1470 or 1423792_._3_._peg_._154

Genes: 1423792_._3_._peg_._2594, 1423792_._3_._peg_._1470, 1423792_._3_._peg_._154